KP (mendessoares/MMinte): Methylglyoxal Metabolism
Organism: Klebsiella pneumoniae subsp. pneumoniae MGH 78578
5 reactions and 8 genes.
The model file names no subsystems; reactions are grouped by the subsystem or pathway that their identifiers have in BiGG, VMH, KEGG or MetaCyc, so a group may be only a fragment of its pathway.

1. methylglyoxal synthase, EC 4.2.3.3
   Dihydroxyacetone phosphate => Methylglyoxal + Phosphate  (cytosol)
   Genes: KPN_00992

2. aldose reductase (methylglyoxal), EC 1.1.1, 1.1.1.-
   H+ + Methylglyoxal + NADPH => Acetol cytosol + NADP+  (cytosol)
   Genes: KPN_01195 or KPN_02741 or KPN_00221 or KPN_03432

3. D-Lactaldehyde:NAD+ 1-oxidoreductase, EC 1.1.1.78, 1.1.1.79
   H+ + Methylglyoxal + NADH => lald-D + NAD+  (cytosol)
   Genes: KPN_04241

4. lactoylglutathione lyase, EC 4.4.1.5
   Reduced glutathione + Methylglyoxal => (R)-S-Lactoylglutathione  (cytosol)
   Genes: KPN_01990

5. hydroxyacylglutathione hydrolase, EC 3.1.2.6
   H2O + (R)-S-Lactoylglutathione => Reduced glutathione + H+ + lac-D  (cytosol)
   Genes: KPN_00227